One subsystem of 1689.18 (emmamglass/Bacterial_Pathogens_GENRE_Database), a genome-scale metabolic model of Bifidobacterium dentium: 7 reactions and 7 genes.
The model file names no subsystems; reactions are grouped by the subsystem or pathway that their identifiers have in BiGG, VMH, KEGG or MetaCyc, so a group may be only a fragment of its pathway.
The model names genes by KEGG entries, such as ruj:E5Z56_10100. These are probably homologs, not this organism's own genes.

reaction | equation | compartment | EC | gene rule | PMID
2,5-Diamino-6-(5-Phospho-D-Ribitylamino)Pyrimidin-4(3H)-One:Nad+ 1'-Oxidoreductase | 2,5-Diamino-6-(5'-phosphoribosylamino)-4-pyrimidineone + NADH + H+ ⇌ 2,5-diamino-6-ribitylamino-4(3H)-pyrimidinone 5'-phosphate + NAD | cytosol | 1.1.1.302 | ruj:E5Z56_10100 | -
2,5-Diamino-6-(5-Phospho-D-Ribitylamino)Pyrimidin-4(3H)-One:Nadp+ 1'-Oxidoreductase | NADPH + H+ + 2,5-Diamino-6-(5'-phosphoribosylamino)-4-pyrimidineone ⇌ NADP + 2,5-diamino-6-ribitylamino-4(3H)-pyrimidinone 5'-phosphate | cytosol | 1.1.1.302 | ruj:E5Z56_10100 | -
5-amino-6-(5-phosphoribitylamino)uracil phosphatase | 5-Amino-6--5-phosphoribitylaminouracil + H2O → 4--1-D-Ribitylamino-5-aminouracil + Phosphate | cytosol | 3.1.3.-, 3.1.3.104 | mcak:MCCS_08180 or erm:EYR00_04730 or palh:B1H58_01480 or plut:EI981_15380 | -
FAD nucleotidohydrolase | FAD + H2O → FMN + AMP + 2 H+ | cytosol | 3.6.1.18, 3.6.1.9 | - | -
ATP:riboflavin 5'-phosphotransferase | Riboflavin + ATP ⇌ ADP + FMN | cytosol | 2.7.1.26 | bde:BDP_0468 or sbr:SY1_23010 | -
ATP:FMN adenylyltransferase | ATP + FMN → PPi + FAD | cytosol | 2.7.7.2 | bde:BDP_0468 or sbr:SY1_23010 | -
Fmn Hydrolase | H2O + FMN → Phosphate + H+ + Riboflavin | cytosol | 3.1.3.-, 3.1.3.102, 3.1.3.2 | erm:EYR00_04730 or palh:B1H58_01480 | -

Subsystem: Riboflavin metabolism